Path2Models BMID000000140682: Carotenoid biosynthesis
Organism: Zygosaccharomyces rouxii (strain ATCC 2623 / CBS 732 / NBRC 1130 / NCYC 568 / NRRL Y-229)
1 reaction and 1 gene.
The model assigns no subsystems; reactions are grouped by the KEGG pathway of their KEGG reaction, so a group may be only a fragment of its pathway. Arrows are two-way because the pipeline did not curate directions.

1. farnesyl-diphosphate:farnesyl-diphosphate farnesyltransferase (MNXR59177_i), EC 2.5.1.-, 2.5.1.103, 2.5.1.21, 2.5.1.96
   2 Farnesyl diphosphate <-> diphosphate(3-) + presqualene diphosphate  (intracellular)
   Genes: ZYRO0A00924g
   KEGG R00702